Toluene degradation - Saccharolobus islandicus M.16.4
KEGG pathway sid00623
Organism: Saccharolobus islandicus M.16.4 (Prokaryotes > Archaea > Thermoproteota > Saccharolobus)
Genes are placed on KEGG's reference pathway by orthology. The organism may not use every step.
Class: Metabolism > Xenobiotics biodegradation and metabolism

[Reactions]
- Toluene => Benzyl alcohol. Benzyl alcohol + 2 Oxidized ferredoxin + H2O <=> Toluene + Oxygen + 2 Reduced ferredoxin + 2 H+ (R02550, EC 1.14.13.-). Catalysed by toluene monooxygenase system protein A: M164_0419, M164_0420; toluene monooxygenase system ferredoxin subunit: M164_0422; toluene monooxygenase system protein D: M164_0423; toluene monooxygenase system protein E: M164_0424.
- Toluene => 3-Cresol. Toluene + Oxygen + NADPH + H+ <=> 3-Cresol + NADP+ + H2O (R03562, EC 1.14.13.-). Catalysed by toluene monooxygenase system protein A: M164_0419, M164_0420; toluene monooxygenase system ferredoxin subunit: M164_0422; toluene monooxygenase system protein D: M164_0423; toluene monooxygenase system protein E: M164_0424.
- Toluene => 4-Cresol. Toluene + NADH + H+ + Oxygen <=> 4-Cresol + NAD+ + H2O (R05666, EC 1.14.13.236). Catalysed by toluene monooxygenase system protein A: M164_0419, M164_0420; toluene monooxygenase system ferredoxin subunit: M164_0422; toluene monooxygenase system protein D: M164_0423; toluene monooxygenase system protein E: M164_0424.
- 3-Chloro-2-methyldienelactone => 3-Chloro-2-methylmaleylacetate. 3-Chloro-2-methyldienelactone + H2O <=> 3-Chloro-2-methylmaleylacetate (R09220, EC 3.1.1.45). Catalysed by carboxymethylenebutenolidase: M164_0507.
- 2-Chloro-5-methyl-cis-dienelactone => 2-Chloro-5-methylmaleylacetate. 2-Chloro-5-methyl-cis-dienelactone + H2O <=> 2-Chloro-5-methylmaleylacetate (R09222, EC 3.1.1.45). Catalysed by carboxymethylenebutenolidase: M164_0507.
- 2-Chloro-5-methylmaleylacetate => 5-Methylmaleylacetate. 2-Chloro-5-methylmaleylacetate + NADH + H+ <=> 5-Methylmaleylacetate + NAD+ + Hydrochloric acid (R09223, EC 1.3.1.32). Catalysed by maleylacetate reductase: M164_0300.
- 5-Methylmaleylacetate => 2-Methyl-3-oxoadipate. 5-Methylmaleylacetate + NADH + H+ <=> 2-Methyl-3-oxoadipate + NAD+ (R09224, EC 1.3.1.32). Catalysed by maleylacetate reductase: M164_0300.
